One subsystem of 674529.0 (lanl/friendlyNets), a genome-scale metabolic model of Bacteroides faecis: 8 reactions and 1 gene.
The model file names no subsystems; reactions are grouped by the subsystem or pathway that their identifiers have in BiGG, VMH, KEGG or MetaCyc, so a group may be only a fragment of its pathway.

- FAD + Octanoyl-CoA + H+ ⇌ FADH2 + (2E)-Octenoyl-CoA in the cytosol. Octanoyl-CoA:oxygen 2-oxidoreductase (EC 1.3.3.6, 1.3.99.-, 1.3.99.13), encoded by K6V30_RS22460.
- Lauroyl-CoA + FAD + H+ ⇌ (2E)-Dodecenoyl-CoA + FADH2 in the cytosol. Lauroyl-CoA:(acceptor) 2,3-oxidoreductase (EC 1.3.3.6, 1.3.99.-, 1.3.99.13), encoded by K6V30_RS22460.
- Decanoyl-CoA + FAD + H+ ⇌ (2E)-Decenoyl-CoA + FADH2 in the cytosol. Decanoyl-CoA:(acceptor) 2,3-oxidoreductase (EC 1.3.3.6, 1.3.99.-, 1.3.99.13), encoded by K6V30_RS22460.
- Glutaryl-CoA + FAD + H+ → Crotonyl-CoA + CO2 + FADH2 in the cytosol. Glutaryl-CoA:(acceptor) 2,3-oxidoreductase (decarboxylating) (EC 1.3.99.7), encoded by K6V30_RS22460.
- Crotonyl-CoA + FADH2 → Butyryl-CoA + FAD + H+ in the cytosol. Butanoyl-CoA:oxygen 2-oxidoreductase (EC 1.3.3.6, 1.3.8.1, 1.3.99.-), encoded by K6V30_RS22460.
- FAD + H+ + Myristoyl-CoA ⇌ (2E)-Tetradecenoyl-CoA + FADH2 in the cytosol. Tetradecanoyl-CoA:(acceptor) 2,3-oxidoreductase (EC 1.3.3.6, 1.3.99.-, 1.3.99.13), encoded by K6V30_RS22460.
- FAD + H+ + Palmitoyl-CoA ⇌ (2E)-Hexadecenoyl-CoA + FADH2 in the cytosol. Palmitoyl-CoA:oxygen 2-oxidoreductase (EC 1.3.3.6, 1.3.8.9, 1.3.99.-), encoded by K6V30_RS22460.
- Hexanoyl-CoA + FAD + H+ ⇌ (2E)-Hexenoyl-CoA + FADH2 in the cytosol. Hexanoyl-CoA:(acceptor) 2,3-oxidoreductase (EC 1.3.3.6, 1.3.8.1, 1.3.99.-), encoded by K6V30_RS22460.

Subsystem: Fatty Acid Degradation